One subsystem of Lactobacillus_ruminis (ChildrenGutMicrobialGEMs), a genome-scale metabolic model of Ligilactobacillus ruminis: 7 reactions.

reaction | equation | compartment | EC | gene rule | PMID
N6-Acetyl-LL-2,6-diaminoheptanedioate amidohydrolase | H2O + N-acetyl-LL-2,6-diaminopimelate ⇌ Acetate + LL-2,6-Diaminopimelate | cytosol | 3.5.1.47 | - | -
LL-2,6-Diaminoheptanedioate 2-epimerase | LL-2,6-Diaminopimelate ⇌ meso-2,6-Diaminopimelate | cytosol | 5.1.1.7 | - | -
UDP-N-acetylmuramoyl-L-alanyl-D-glutamate:meso-2,6- | ATP + meso-2,6-Diaminopimelate + UDP-N-acetylmuramoyl-L-alanyl-D-glutamate → H+ + ADP + Phosphate + UDP-N-acetylmuramoyl-L-alanyl-D-gamma-glutamyl-meso-2-6-diaminopimelate | cytosol | 6.3.2.13 | - | -
UDP-N-acetylmuramoyl-L-alanyl-D-glutamyl-meso-2,6- | ATP + UDP-N-acetylmuramoyl-L-alanyl-D-gamma-glutamyl-meso-2-6-diaminopimelate + Ala-Ala → H+ + ADP + Phosphate + UDP-N-acetylmuramoyl-L-alanyl-D-glutamyl-6-carboxy-L-lysyl-D-alanyl- D-alanine | cytosol | 6.3.2.10 | - | -
meso-2,6-Diaminoheptanedioate carboxy-lyase | H+ + meso-2,6-Diaminopimelate ⇌ CO2 + L-Lysine | cytosol | 4.1.1.20 | - | -
rxn03012 | L-2-Amino-6-oxopimelate → H+ + H2O + tetrahydrodipicolinate | cytosol | 3.5.99.- | unknown gene | -
Acetyl-CoA:L-2,3,4,5-tetrahydrodipicolinate N2-acetyltransferase | Acetyl-CoA + H2O + tetrahydrodipicolinate ⇌ CoA + L-2-Acetamido-6-oxopimelate | cytosol | 2.3.1.89 | - | -

Subsystem: Lysine biosynthesis